Pathway: Metabolic pathways - Oleispira antarctica (part 6 of 8)
KEGG pathway oai01100
Organism: Oleispira antarctica (Prokaryotes > Bacteria > other Gammaproteobacteria > Oleispira)
The steps and any description are KEGG's general ones. This genome's genes are matched to them by orthology.

Further reactions:
1,4-Dihydroxy-2-naphthoyl-CoA <=> 1,4-Dihydroxy-2-naphthoate. 1,4-Dihydroxy-2-naphthoyl-CoA + H2O <=> 1,4-Dihydroxy-2-naphthoate + CoA (R07262, EC 3.1.2.28). Catalysed by 1,4-dihydroxy-2-naphthoyl-CoA hydrolase: OLEAN_C14440.
Hydroxypyruvate <=> D-Glycerate. D-Glycerate + NAD+ <=> Hydroxypyruvate + NADH + H+ (R01388, EC 1.1.1.81). Catalysed by glyoxylate/hydroxypyruvate reductase: OLEAN_C24730.
2-Phosphoglycolate <=> Glycolate. 2-Phosphoglycolate + H2O <=> Glycolate + Orthophosphate (R01334, EC 3.1.3.18). Catalysed by phosphoglycolate phosphatase: OLEAN_C03830, OLEAN_C20080.
Hydroxypyruvate <=> D-Glycerate. D-Glycerate + NADP+ <=> Hydroxypyruvate + NADPH + H+ (R01392, EC 1.1.1.79, 1.1.1.81). Catalysed by glyoxylate/hydroxypyruvate reductase: OLEAN_C24730.
D-Glycerate <=> 3-Phospho-D-glycerate. ATP + D-Glycerate <=> ADP + 3-Phospho-D-glycerate (R01514, EC 2.7.1.31). Catalysed by D-glycerate 3-kinase: OLEAN_C31640.
Uridine <=> alpha-D-Ribose 1-phosphate. Uridine + Orthophosphate <=> Uracil + alpha-D-Ribose 1-phosphate (R01876, EC 2.4.2.2). Catalysed by purine/pyrimidine-nucleoside phosphorylase: OLEAN_C10590.
1,4-Dihydroxy-2-naphthoate + all-trans-Polyprenyl diphosphate <=> Demethylmenaquinol. all-trans-Polyprenyl diphosphate + 1,4-Dihydroxy-2-naphthoate <=> Demethylmenaquinol + Diphosphate + CO2 (R10757, EC 2.5.1.74). Catalysed by 1,4-dihydroxy-2-naphthoate polyprenyltransferase: menA (OLEAN_C28590).
Demethylmenaquinol <=> Menaquinol. Demethylmenaquinol + S-Adenosyl-L-methionine <=> Menaquinol + S-Adenosyl-L-homocysteine (R09736, EC 2.1.1.163). Catalysed by demethylmenaquinone methyltransferase / 2-methoxy-6-polyprenyl-1,4-benzoquinol methylase: ubiE.
UDP-glucose <=> UDP-glucuronate. UDP-glucose + H2O + 2 NAD+ <=> UDP-glucuronate + 2 NADH + 2 H+ (R00286, EC 1.1.1.22). Catalysed by UDPglucose 6-dehydrogenase: OLEAN_C14000, ugd (OLEAN_C18990).
5-Carboxy-2-pentenoyl-CoA <=> (3S)-3-Hydroxyadipyl-CoA. 5-Carboxy-2-pentenoyl-CoA + H2O <=> (3S)-3-Hydroxyadipyl-CoA (R06942, EC 4.2.1.17). Catalysed by 3-hydroxyacyl-CoA dehydrogenase / enoyl-CoA hydratase / 3-hydroxybutyryl-CoA epimerase: OLEAN_C32540; 3-hydroxyacyl-CoA dehydrogenase / enoyl-CoA hydratase / 3-hydroxybutyryl-CoA epimerase / enoyl-CoA isomerase: OLEAN_C14270.
(3S)-3-Hydroxyadipyl-CoA <=> 3-Oxoadipyl-CoA. (3S)-3-Hydroxyadipyl-CoA + NAD+ <=> 3-Oxoadipyl-CoA + NADH + H+ (R06941, EC 1.1.1.35). Catalysed by 3-hydroxyacyl-CoA dehydrogenase / enoyl-CoA hydratase / 3-hydroxybutyryl-CoA epimerase: OLEAN_C32540; 3-hydroxyacyl-CoA dehydrogenase / enoyl-CoA hydratase / 3-hydroxybutyryl-CoA epimerase / enoyl-CoA isomerase: OLEAN_C14270.
3-Oxoadipyl-CoA <=> Succinyl-CoA. Succinyl-CoA + Acetyl-CoA <=> CoA + 3-Oxoadipyl-CoA (R00829, EC 2.3.1.16). Catalysed by acetyl-CoA acyltransferase: fadA.
Coproporphyrin III <=> Fe-coproporphyrin III. Fe-coproporphyrin III + 2 H+ <=> Coproporphyrin III + Fe2+ (R11329, EC 4.99.1.9). Catalysed by protoporphyrin/coproporphyrin ferrochelatase: hemH.
L-Leucine <=> 4-Methyl-2-oxopentanoate. L-Leucine + 2-Oxoglutarate <=> 4-Methyl-2-oxopentanoate + L-Glutamate (R01090, EC 2.6.1.42). Catalysed by branched-chain amino acid aminotransferase: ilvE.
3-Methylbutanoyl-CoA <=> 3-Methylcrotonyl-CoA. 3-Methylbutanoyl-CoA + FAD <=> 3-Methylcrotonyl-CoA + FADH2 (R04095, EC 1.3.8.7). Catalysed by acyl-CoA dehydrogenase: OLEAN_C16560, OLEAN_C30170.
Oxaloacetate <=> L-Aspartate. L-Aspartate + 2-Oxoglutarate <=> Oxaloacetate + L-Glutamate (R00355, EC 2.6.1.1). Catalysed by aspartate aminotransferase: OLEAN_C14170.
Pyruvate <=> L-Alanine. L-Alanine + 2-Oxoglutarate <=> Pyruvate + L-Glutamate (R00258, EC 2.6.1.2). Catalysed by alanine-synthesizing transaminase: OLEAN_C22680.
N-Acetyl-L-citrulline <=> L-Citrulline. N-Acetyl-L-citrulline + H2O <=> Acetate + L-Citrulline (R09107, EC 3.5.1.16). Catalysed by acetylornithine deacetylase: argE.
Anthraniloyl-CoA <=> 2-Methylquinolin-4-ol. Anthraniloyl-CoA + 2 Malonyl-CoA <=> 2-Methylquinolin-4-ol + 3 CO2 + 3 CoA (R12049, EC 2.3.1.-). Catalysed by acyl carrier protein: OLEAN_C20010.
Indoleglycerol phosphate <=> Indole. Indoleglycerol phosphate <=> Indole + D-Glyceraldehyde 3-phosphate (R02340, EC 4.2.1.20). Catalysed by tryptophan synthase alpha chain: trpA; tryptophan synthase beta chain: trpB.
Acetate <=> Acetyl-CoA. ATP + Acetate + CoA <=> AMP + Diphosphate + Acetyl-CoA (R00235, EC 6.2.1.1). Catalysed by acetyl-CoA synthetase: acsA (OLEAN_C23080), acsA (OLEAN_C38080).
5,10-Methylenetetrahydrofolate <=> 5-Methyltetrahydrofolate. 5-Methyltetrahydrofolate + NAD+ <=> 5,10-Methylenetetrahydrofolate + NADH + H+ (R07168, EC 1.5.1.54). Catalysed by methylenetetrahydrofolate reductase (NADH): OLEAN_C01050.
Thiamin monophosphate <=> Thiamine. Thiamin monophosphate + H2O <=> Thiamine + Orthophosphate (R02135, EC 3.1.3.1, 3.1.3.100). Catalysed by alkaline phosphatase: OLEAN_C08250, OLEAN_C10000, OLEAN_C10010; ribosome biogenesis GTPase / thiamine phosphate phosphatase: engC (OLEAN_C35070).
UDP-N-acetyl-alpha-D-glucosamine <=> UDP-2-acetamido-2,6-dideoxy-beta-L-arabino-hexos-4-ulose. UDP-N-acetyl-alpha-D-glucosamine <=> UDP-2-acetamido-2,6-dideoxy-beta-L-arabino-hexos-4-ulose + H2O (R09697, EC 4.2.1.115). Catalysed by UDP-N-acetylglucosamine 4,6-dehydratase: OLEAN_C14010.
UDP-N-acetyl-alpha-D-glucosamine <=> UDP-2-acetamido-4-dehydro-2,6-dideoxyglucose. UDP-N-acetyl-alpha-D-glucosamine <=> UDP-2-acetamido-4-dehydro-2,6-dideoxyglucose + H2O (R10266, EC 4.2.1.135). Catalysed by UDP-N-acetylglucosamine 4,6-dehydratase: wbgZ (OLEAN_C14160).
L-Threonine <=> 2-Oxobutanoate. L-Threonine <=> 2-Oxobutanoate + Ammonia (R00996, EC 4.3.1.19). Catalysed by threonine dehydratase: ilvA (OLEAN_C35420).
Ammonia <=> L-Glutamine. ATP + L-Glutamate + Ammonia <=> ADP + Orthophosphate + L-Glutamine (R00253, EC 6.3.1.2). Catalysed by glutamine synthetase: glnA (OLEAN_C01180).
Pseudaminic acid <=> CMP-pseudaminic acid. Pseudaminic acid + CTP <=> CMP-pseudaminic acid + Diphosphate (R09843, EC 2.7.7.81). Catalysed by pseudaminic acid cytidylyltransferase: neuA (OLEAN_C14040).
L-Tyrosine <=> 3-(4-Hydroxyphenyl)pyruvate. L-Tyrosine + 2-Oxoglutarate <=> 3-(4-Hydroxyphenyl)pyruvate + L-Glutamate (R00734, EC 2.6.1.1, 2.6.1.9). Catalysed by aspartate aminotransferase: OLEAN_C14170; histidinol-phosphate aminotransferase: hisC, hisC2.
N-Acylsphingosine <=> Sphingosine. N-Acylsphingosine + H2O <=> Fatty acid + Sphingosine (R01494, EC 3.5.1.23). Catalysed by neutral ceramidase: OLEAN_C09190.
L-Serine <=> Pyruvate. L-Serine <=> Pyruvate + Ammonia (R00220, EC 4.3.1.19). Catalysed by threonine dehydratase: ilvA.
8-Amino-7-(carboxyamino)nonanoate <=> Dethiobiotin. 8-Amino-7-(carboxyamino)nonanoate + ATP <=> Dethiobiotin + ADP + Orthophosphate (R12934, EC 6.3.3.3). Catalysed by dethiobiotin synthetase: bioD.
CDP-4-dehydro-6-deoxy-D-glucose <=> CDP-4-dehydro-3,6-dideoxy-D-glucose. CDP-4-dehydro-3,6-dideoxy-D-glucose + NAD+ + H2O <=> CDP-4-dehydro-6-deoxy-D-glucose + NADH + H+ (R03391, EC 1.17.1.1). Catalysed by CDP-4-dehydro-6-deoxyglucose reductase, E3: OLEAN_C36970.
CDP-4-dehydro-6-deoxy-D-glucose <=> CDP-4-dehydro-3,6-dideoxy-D-glucose. CDP-4-dehydro-3,6-dideoxy-D-glucose + NADP+ + H2O <=> CDP-4-dehydro-6-deoxy-D-glucose + NADPH + H+ (R03392, EC 1.17.1.1). Catalysed by CDP-4-dehydro-6-deoxyglucose reductase, E3: OLEAN_C36970.
L-Histidine <=> Hercynine. L-Histidine + 3 S-Adenosyl-L-methionine + H+ <=> Hercynine + 3 S-Adenosyl-L-homocysteine (R01169, EC 2.1.1.44). Catalysed by L-histidine Nalpha-methyltransferase: OLEAN_C00370.
1D-myo-Inositol 3-phosphate <=> myo-Inositol. 1D-myo-Inositol 3-phosphate + H2O <=> myo-Inositol + Orthophosphate (R01187, EC 3.1.3.25). Catalysed by myo-inositol-1(or 4)-monophosphatase: suhB (OLEAN_C14820).
N-Acetylputrescine <=> N4-Acetylaminobutanal. N-Acetylputrescine + H2O + Oxygen <=> N4-Acetylaminobutanal + Ammonia + Hydrogen peroxide (R04025, EC 1.4.3.4). Catalysed by monoamine oxidase: OLEAN_C22910.
(S)-Malate <=> Pyruvate + CO2. (S)-Malate + NADP+ <=> Pyruvate + CO2 + NADPH + H+ (R00216, EC 1.1.1.40). Catalysed by malate dehydrogenase (oxaloacetate-decarboxylating)(NADP+): OLEAN_C36420.
UDP-alpha-D-galactose <=> UDP-glucose. UDP-glucose <=> UDP-alpha-D-galactose (R00291, EC 5.1.3.2). Catalysed by UDP-glucose 4-epimerase: OLEAN_C14060, galE (OLEAN_C19620).
sn-Glycerol 3-phosphate <=> 1-Acyl-sn-glycerol 3-phosphate. sn-Glycerol 3-phosphate + Acyl-CoA <=> 1-Acyl-sn-glycerol 3-phosphate + CoA (R00851, EC 2.3.1.15). Catalysed by glycerol-3-phosphate O-acyltransferase: plsB (OLEAN_C14790).
1-Acyl-sn-glycerol 3-phosphate <=> Phosphatidate. Phosphatidate + CoA <=> 1-Acyl-sn-glycerol 3-phosphate + Acyl-CoA (R02241, EC 2.3.1.51). Catalysed by 1-acyl-sn-glycerol-3-phosphate acyltransferase: plsC (OLEAN_C01440), plsC (OLEAN_C22450).
(S)-1-Pyrroline-5-carboxylate <=> L-Proline. L-Proline + NAD+ <=> (S)-1-Pyrroline-5-carboxylate + NADH + H+ (R01248, EC 1.5.1.2). Catalysed by pyrroline-5-carboxylate reductase: proC.
Prephenate <=> Phenylpyruvate. Prephenate <=> Phenylpyruvate + H2O + CO2 (R01373, EC 4.2.1.51). Catalysed by prephenate dehydratase: OLEAN_C21510; chorismate mutase / prephenate dehydratase: OLEAN_C13910.
Phenylpyruvate <=> L-Phenylalanine. L-Phenylalanine + 2-Oxoglutarate <=> Phenylpyruvate + L-Glutamate (R00694, EC 2.6.1.1, 2.6.1.9). Catalysed by aspartate aminotransferase: OLEAN_C14170; histidinol-phosphate aminotransferase: hisC, hisC2.
Prephenate <=> 3-(4-Hydroxyphenyl)pyruvate. Prephenate + NAD+ <=> 3-(4-Hydroxyphenyl)pyruvate + CO2 + NADH + H+ (R01728, EC 1.3.1.12). Catalysed by cyclohexadieny/prephenate dehydrogenase / 3-phosphoshikimate 1-carboxyvinyltransferase: aroA.
Siroheme <=> 12,18-Didecarboxysiroheme. Siroheme <=> 12,18-Didecarboxysiroheme + 2 CO2 (R12000, EC 4.1.1.111). Catalysed by siroheme decarboxylase: nirH (OLEAN_C22280), nirG (OLEAN_C22290), nirL (OLEAN_C22300), nirD (OLEAN_C22310).
L-Arogenate <=> L-Phenylalanine. L-Arogenate <=> L-Phenylalanine + H2O + CO2 (R00691, EC 4.2.1.51). Catalysed by prephenate dehydratase: OLEAN_C21510; chorismate mutase / prephenate dehydratase: OLEAN_C13910.
D-Glucose 1-phosphate <=> D-Glucose 6-phosphate (R08639, EC 5.4.2.2). Catalysed by phosphomannomutase / phosphoglucomutase: manB.
Hexadecanoic acid <=> Palmitoyl-CoA. ATP + Hexadecanoic acid + CoA <=> AMP + Palmitoyl-CoA + Diphosphate (R01280, EC 6.2.1.3). Catalysed by long-chain-fatty-acid---CoA ligase: OLEAN_C05690, acs (OLEAN_C20870), OLEAN_C27480.
D-Ribose 5-phosphate <=> 5-Phospho-alpha-D-ribose 1-diphosphate. ATP + D-Ribose 5-phosphate <=> AMP + 5-Phospho-alpha-D-ribose 1-diphosphate (R01049, EC 2.7.6.1). Catalysed by ribose-phosphate pyrophosphokinase: prsA (OLEAN_C04780), prsA (OLEAN_C07610).
2-Oxoadipate <=> Glutaryl-CoA. 2-Oxoadipate + CoA + NAD+ <=> Glutaryl-CoA + CO2 + NADH + H+ (R01933, EC 1.2.1.-). Catalysed by dihydrolipoyl dehydrogenase: lpdG; 2-oxoglutarate dehydrogenase E2 component (dihydrolipoamide succinyltransferase): sucB.
Malonyl-[acyl-carrier protein] + Hexadecanoyl-[acp] <=> 3-Oxostearoyl-[acp]. Hexadecanoyl-[acp] + Malonyl-[acyl-carrier protein] <=> 3-Oxostearoyl-[acp] + Acyl-carrier protein + CO2 (R07762, EC 2.3.1.179, 2.3.1.41). Catalysed by 3-oxoacyl-[acyl-carrier-protein] synthase I: fabB, OLEAN_C26130; 3-oxoacyl-[acyl-carrier-protein] synthase II: fabF.
3-Oxostearoyl-[acp] <=> (3R)-3-Hydroxyoctadecanoyl-[acyl-carrier protein]. 3-Oxostearoyl-[acp] + NADPH + H+ <=> (3R)-3-Hydroxyoctadecanoyl-[acyl-carrier protein] + NADP+ (R07763, EC 1.1.1.100). Catalysed by 3-oxoacyl-[acyl-carrier protein] reductase: fabG, OLEAN_C27260, OLEAN_C29640.
(3R)-3-Hydroxyoctadecanoyl-[acyl-carrier protein] <=> (2E)-Octadecenoyl-[acp]. (3R)-3-Hydroxyoctadecanoyl-[acyl-carrier protein] <=> (2E)-Octadecenoyl-[acp] + H2O (R07764, EC 2.3.1.-, 4.2.1.-). Catalysed by 3-hydroxyacyl-[acyl-carrier-protein] dehydratase: fabZ.
(2E)-Octadecenoyl-[acp] <=> Octadecanoyl-[acyl-carrier protein]. (2E)-Octadecenoyl-[acp] + NADH + H+ <=> Octadecanoyl-[acyl-carrier protein] + NAD+ (R07765, EC 1.3.1.9). Catalysed by enoyl-[acyl-carrier protein] reductase I: OLEAN_C15520, fabI; enoyl-[acyl-carrier protein] reductase II: OLEAN_C31790.
Retinol <=> Retinal. Retinol + NAD+ <=> Retinal + NADH + H+ (R02124, EC 1.1.1.1). Catalysed by S-(hydroxymethyl)glutathione dehydrogenase / alcohol dehydrogenase: OLEAN_C09740, OLEAN_C26990.
CoA <=> Acyl-carrier protein. CoA + Apo-[acyl-carrier protein] <=> Adenosine 3',5'-bisphosphate + Acyl-carrier protein (R01625, EC 2.7.8.7, 2.7.8.-). Catalysed by holo-[acyl-carrier protein] synthase: acpS (OLEAN_C14660); 4'-phosphopantetheinyl transferase: OLEAN_C24250.
Pantetheine 4'-phosphate <=> Dephospho-CoA. Dephospho-CoA + H2O <=> Pantetheine 4'-phosphate + AMP (R03036, EC 3.6.1.9). Catalysed by nucleoside triphosphate diphosphatase: OLEAN_C14710.
(S)-3-Hydroxybutanoyl-CoA <=> (R)-3-Hydroxybutanoyl-CoA (R03276, EC 5.1.2.3). Catalysed by 3-hydroxyacyl-CoA dehydrogenase / enoyl-CoA hydratase / 3-hydroxybutyryl-CoA epimerase: OLEAN_C32540; 3-hydroxyacyl-CoA dehydrogenase / enoyl-CoA hydratase / 3-hydroxybutyryl-CoA epimerase / enoyl-CoA isomerase: OLEAN_C14270.
(R)-3-Hydroxybutanoyl-CoA <=> Poly-beta-hydroxybutyrate. n (R)-3-Hydroxybutanoyl-CoA <=> Poly-beta-hydroxybutyrate + n CoA (R04254, EC 2.3.1.304). Catalysed by poly[(R)-3-hydroxyalkanoate] polymerase subunit PhaC: OLEAN_C13240.
Poly-beta-hydroxybutyrate <=> (R)-3-((R)-3-Hydroxybutanoyloxy)butanoate. Poly-beta-hydroxybutyrate + H2O <=> Poly[(R)-3-hydroxybutanoate]x + (R)-3-((R)-3-Hydroxybutanoyloxy)butanoate (R05118, EC 3.1.1.75). Catalysed by poly(3-hydroxybutyrate) depolymerase: OLEAN_C28830.
Propanoyl-CoA <=> Propanoyl phosphate. Propanoyl-CoA + Orthophosphate <=> Propanoyl phosphate + CoA (R00921, EC 2.3.1.8). Catalysed by phosphate acetyltransferase: OLEAN_C23360.
Propanoyl-CoA <=> 2-Methylacetoacetyl-CoA. Propanoyl-CoA + Acetyl-CoA <=> CoA + 2-Methylacetoacetyl-CoA (R00927, EC 2.3.1.16). Catalysed by acetyl-CoA acyltransferase: fadA.
L-Glutamate <=> L-Glutamine. L-Glutamine + H2O <=> L-Glutamate + Ammonia (R00256, EC 3.5.1.2, 6.3.5.5). Catalysed by glutaminase: glsA (OLEAN_C09260), glsA (OLEAN_C34920); carbamoyl-phosphate synthase large subunit: carB; carbamoyl-phosphate synthase small subunit: carA.
L-Glutamate <=> D-Glutamate (R00260, EC 5.1.1.3). Catalysed by glutamate racemase: murI (OLEAN_C22500).
2-Oxoglutarate <=> L-Glutamate. 2 L-Glutamate + NADP+ <=> L-Glutamine + 2-Oxoglutarate + NADPH + H+ (R00114, EC 1.4.1.13). Catalysed by glutamate synthase (NADPH) large chain: gltA; glutamate synthase (NADPH) small chain: gltD.
L-Glutamate <=> (S)-1-Pyrroline-5-carboxylate. (S)-1-Pyrroline-5-carboxylate + NAD+ + 2 H2O <=> L-Glutamate + NADH + H+ (R00707, EC 1.2.1.88). Catalysed by RHH-type transcriptional regulator, proline utilization regulon repressor / proline dehydrogenase / delta 1-pyrroline-5-carboxylate dehydrogenase: OLEAN_C34480.
2-Oxoglutarate <=> L-Glutamate. L-Glutamate + NAD+ + H2O <=> 2-Oxoglutarate + Ammonia + NADH + H+ (R00243, EC 1.4.1.2). Catalysed by glutamate dehydrogenase: OLEAN_C15920.
Glyoxylate <=> Glycolate. Glycolate + NADP+ <=> Glyoxylate + NADPH + H+ (R00465, EC 1.1.1.79). Catalysed by glyoxylate/hydroxypyruvate reductase: OLEAN_C24730.
(4R)-4-Hydroxy-2-oxoglutarate <=> L-erythro-4-Hydroxyglutamate. L-erythro-4-Hydroxyglutamate + 2-Oxoglutarate <=> (4R)-4-Hydroxy-2-oxoglutarate + L-Glutamate (R05052, EC 2.6.1.1). Catalysed by aspartate aminotransferase: OLEAN_C14170.
L-erythro-4-Hydroxyglutamate <=> L-1-Pyrroline-3-hydroxy-5-carboxylate. L-1-Pyrroline-3-hydroxy-5-carboxylate + NAD+ + 2 H2O <=> L-erythro-4-Hydroxyglutamate + NADH + H+ (R04444, EC 1.2.1.88). Catalysed by RHH-type transcriptional regulator, proline utilization regulon repressor / proline dehydrogenase / delta 1-pyrroline-5-carboxylate dehydrogenase: OLEAN_C34480.
L-erythro-4-Hydroxyglutamate <=> L-1-Pyrroline-3-hydroxy-5-carboxylate. L-1-Pyrroline-3-hydroxy-5-carboxylate + NADP+ + 2 H2O <=> L-erythro-4-Hydroxyglutamate + NADPH + H+ (R04445, EC 1.2.1.88). Catalysed by RHH-type transcriptional regulator, proline utilization regulon repressor / proline dehydrogenase / delta 1-pyrroline-5-carboxylate dehydrogenase: OLEAN_C34480.
L-erythro-4-Hydroxyglutamate <=> L-4-Hydroxyglutamate semialdehyde. L-erythro-4-Hydroxyglutamate + NADH + H+ <=> L-4-Hydroxyglutamate semialdehyde + NAD+ + H2O (R05051, EC 1.2.1.88). Catalysed by RHH-type transcriptional regulator, proline utilization regulon repressor / proline dehydrogenase / delta 1-pyrroline-5-carboxylate dehydrogenase: OLEAN_C34480.
Hydroxypyruvate <=> 2-Hydroxy-3-oxopropanoate (R01394, EC 5.3.1.22). Catalysed by hydroxypyruvate isomerase: hyi (OLEAN_C30530).
Ammonia <=> Hydroxylamine. Ammonia + NAD+ + H2O <=> Hydroxylamine + NADH + H+ (R00143, EC 1.7.99.1). Catalysed by nitrite reductase (NO-forming) / hydroxylamine reductase: nirS.
Ammonia <=> Carbamoyl phosphate. ATP + Ammonia + HCO3- <=> ADP + Carbamoyl phosphate + H2O (R00150, EC 2.7.2.2). Catalysed by carbamate kinase: arcC (OLEAN_C23890).
Acetate <=> Acetyl adenylate. ATP + Acetate <=> Diphosphate + Acetyl adenylate (R00316, EC 6.2.1.1). Catalysed by acetyl-CoA synthetase: acsA.
Acetyl adenylate <=> Acetyl-CoA. Acetyl adenylate + CoA <=> AMP + Acetyl-CoA (R00236, EC 6.2.1.1). Catalysed by acetyl-CoA synthetase: acsA.
Acetaldehyde <=> Phosphonoacetaldehyde. Phosphonoacetaldehyde + H2O <=> Acetaldehyde + Orthophosphate (R00747, EC 3.11.1.1). Catalysed by phosphonoacetaldehyde hydrolase: phnX (OLEAN_C33610).
Pyruvate <=> Acetyl-CoA. Pyruvate + CoA + NAD+ <=> Acetyl-CoA + CO2 + NADH + H+ (R00209, EC 1.2.1.104). Catalysed by pyruvate dehydrogenase E1 component: aceE (OLEAN_C29760); dihydrolipoyl dehydrogenase: lpdG; pyruvate dehydrogenase E2 component (dihydrolipoyllysine-residue acetyltransferase): aceF (OLEAN_C29750).
L-Cysteate <=> 3-Sulfopyruvate. L-Cysteate + 2-Oxoglutarate <=> 3-Sulfopyruvate + L-Glutamate (R02433, EC 2.6.1.1). Catalysed by aspartate aminotransferase: OLEAN_C14170.
D-Alanine <=> D-Alanyl-D-alanine. ATP + 2 D-Alanine <=> ADP + Orthophosphate + D-Alanyl-D-alanine (R01150, EC 6.3.2.4). Catalysed by D-alanine-D-alanine ligase: ddl (OLEAN_C30050).
Pyruvate <=> Mercaptopyruvate. Mercaptopyruvate + Thioredoxin <=> Hydrogen sulfide + Pyruvate + Thioredoxin disulfide (R03105, EC 2.8.1.2). Catalysed by thiosulfate/3-mercaptopyruvate sulfurtransferase: OLEAN_C35110.
3-Sulfinylpyruvate <=> 3-Sulfino-L-alanine. 3-Sulfino-L-alanine + 2-Oxoglutarate <=> 3-Sulfinylpyruvate + L-Glutamate (R02619, EC 2.6.1.1). Catalysed by aspartate aminotransferase: OLEAN_C14170.
L-Cysteine + [Enzyme]-cysteine <=> [Enzyme]-S-sulfanylcysteine. [Enzyme]-cysteine + L-Cysteine <=> [Enzyme]-S-sulfanylcysteine + L-Alanine (R07460, EC 2.8.1.7). Catalysed by cysteine desulfurase: iscS (OLEAN_C14860), iscS (OLEAN_C26400).
Mercaptopyruvate <=> L-Cysteine. L-Cysteine + 2-Oxoglutarate <=> Mercaptopyruvate + Glutamate (R00896, EC 2.6.1.1). Catalysed by aspartate aminotransferase: OLEAN_C14170.
Methylglyoxal <=> Hydroxyacetone. Methylglyoxal + NADPH + H+ <=> Hydroxyacetone + NADP+ (R02528, EC 1.1.1.-). Catalysed by NADP-dependent alcohol dehydrogenase: OLEAN_C27030.
Oxaloacetate <=> L-Aspartate. L-Aspartate + H2O + Oxygen <=> Oxaloacetate + Ammonia + Hydrogen peroxide (R00357, EC 1.4.3.16). Catalysed by L-aspartate oxidase: nadB.
Oxaloacetate <=> Pyruvate. Oxaloacetate + 2 Sodium cation <=> Pyruvate + CO2 + 2 Sodium cation (R12212, EC 7.2.4.2). Catalysed by oxaloacetate decarboxylase (Na+ extruding) subunit alpha: oadA (OLEAN_C28140); oxaloacetate decarboxylase (Na+ extruding) subunit gamma: oadG (OLEAN_C28150); carboxybiotin decarboxylase: oadB (OLEAN_C28130).
2-Oxoglutarate <=> Succinyl-CoA. 2-Oxoglutarate + CoA + NAD+ <=> Succinyl-CoA + CO2 + NADH + H+ (R08549, EC 1.2.1.105). Catalysed by 2-oxoglutarate dehydrogenase E1 component: sucA; dihydrolipoyl dehydrogenase: lpdG; 2-oxoglutarate dehydrogenase E2 component (dihydrolipoamide succinyltransferase): sucB.
D-Glutamate <=> D-Glutamine. D-Glutamine + H2O <=> D-Glutamate + Ammonia (R01579, EC 3.5.1.2). Catalysed by glutaminase: glsA.
5'-Methylthioadenosine <=> 5'-S-Methyl-5'-thioinosine. 5'-Methylthioadenosine + H2O <=> 5'-S-Methyl-5'-thioinosine + Ammonia (R09660, EC 3.5.4.31). Catalysed by 5-methylthioadenosine/S-adenosylhomocysteine deaminase: OLEAN_C13880.
5'-S-Methyl-5'-thioinosine <=> S-Methyl-5-thio-D-ribose 1-phosphate. 5'-S-Methyl-5'-thioinosine + Orthophosphate <=> Hypoxanthine + S-Methyl-5-thio-D-ribose 1-phosphate (R09668, EC 2.4.2.44). Catalysed by 5'-methylthioinosine phosphorylase: mtaP (OLEAN_C17000).
2-Methylpropanoyl-CoA <=> 2-Methylprop-2-enoyl-CoA. 2-Methylpropanoyl-CoA + Acceptor <=> 2-Methylprop-2-enoyl-CoA + Reduced acceptor (R02661, EC 1.3.8.7). Catalysed by acyl-CoA dehydrogenase: OLEAN_C16560, OLEAN_C30170.
2-Methylprop-2-enoyl-CoA <=> (S)-3-Hydroxyisobutyryl-CoA. 2-Methylprop-2-enoyl-CoA + H2O <=> (S)-3-Hydroxyisobutyryl-CoA (R04224, EC 4.2.1.17). Catalysed by 3-hydroxyacyl-CoA dehydrogenase / enoyl-CoA hydratase / 3-hydroxybutyryl-CoA epimerase: OLEAN_C32540; 3-hydroxyacyl-CoA dehydrogenase / enoyl-CoA hydratase / 3-hydroxybutyryl-CoA epimerase / enoyl-CoA isomerase: OLEAN_C14270.
(9Z,12Z,15Z)-Octadecatrienoic acid <=> Phosphatidylcholine. Phosphatidylcholine + H2O <=> 1-Acyl-sn-glycero-3-phosphocholine + (9Z,12Z,15Z)-Octadecatrienoic acid (R07859, EC 3.1.1.4). Catalysed by phospholipase A1/A2: OLEAN_C27330.
(9Z,12Z,15Z)-Octadecatrienoic acid <=> Phosphatidylcholine. Phosphatidylcholine + H2O <=> 2-Acyl-sn-glycero-3-phosphocholine + (9Z,12Z,15Z)-Octadecatrienoic acid (R07860, EC 3.1.1.32). Catalysed by phospholipase A1/A2: OLEAN_C27330.
2-Phenylacetamide <=> Phenylacetic acid. 2-Phenylacetamide + H2O <=> Phenylacetic acid + Ammonia (R02540, EC 3.5.1.4). Catalysed by amidase: amiC (OLEAN_C15600), nylA (OLEAN_C28670).
L-Phenylalanine <=> 2-Phenylacetamide. L-Phenylalanine + Oxygen <=> 2-Phenylacetamide + CO2 (R00698, EC 1.11.1.21). Catalysed by catalase-peroxidase: OLEAN_C17540.
4-Coumaryl alcohol <=> p-Hydroxyphenyl lignin (R04007, EC 1.11.1.21). Catalysed by catalase-peroxidase: OLEAN_C17540.
Coniferyl alcohol <=> Guaiacyl lignin (R02596, EC 1.11.1.21). Catalysed by catalase-peroxidase: OLEAN_C17540.
Sinapyl alcohol <=> Syringyl lignin (R03919, EC 1.11.1.21). Catalysed by catalase-peroxidase: OLEAN_C17540.
Itaconate <=> Itaconyl-CoA. ATP + Itaconate + CoA <=> ADP + Orthophosphate + Itaconyl-CoA (R02404, EC 6.2.1.5). Catalysed by succinyl-CoA synthetase alpha subunit: sucD; succinyl-CoA synthetase beta subunit: sucC.
Itaconate <=> Itaconyl-CoA. Succinyl-CoA + Itaconate <=> Succinate + Itaconyl-CoA (R02407, EC 2.8.3.-). Catalysed by itaconate CoA-transferase: ach1 (OLEAN_C16220).
GTP <=> GMP. GTP + H2O <=> GMP + Diphosphate (R00426, EC 3.6.1.9). Catalysed by nucleoside triphosphate diphosphatase: OLEAN_C14710.
GTP <=> Guanosine 3'-diphosphate 5'-triphosphate. ATP + GTP <=> AMP + Guanosine 3'-diphosphate 5'-triphosphate (R00429, EC 2.7.6.5). Catalysed by GTP pyrophosphokinase: relA (OLEAN_C14700); GTP diphosphokinase / guanosine-3',5'-bis(diphosphate) 3'-diphosphatase: spoT (OLEAN_C38610).
Guanosine 3'-diphosphate 5'-triphosphate <=> Guanosine 3',5'-bis(diphosphate). Guanosine 3'-diphosphate 5'-triphosphate + H2O <=> Guanosine 3',5'-bis(diphosphate) + Orthophosphate (R03409, EC 3.6.1.11, 3.6.1.40). Catalysed by exopolyphosphatase / guanosine-5'-triphosphate,3'-diphosphate pyrophosphatase: ppx (OLEAN_C00620).
Guanosine 3',5'-bis(diphosphate) <=> GDP. Guanosine 3',5'-bis(diphosphate) + H2O <=> GDP + Diphosphate (R00336, EC 3.1.7.2). Catalysed by GTP diphosphokinase / guanosine-3',5'-bis(diphosphate) 3'-diphosphatase: spoT; guanosine-3',5'-bis(diphosphate) 3'-pyrophosphohydrolase: OLEAN_C24490.
GTP <=> 3',5'-Cyclic GMP. GTP <=> 3',5'-Cyclic GMP + Diphosphate (R00434, EC 4.6.1.1). Catalysed by adenylate cyclase: OLEAN_C09950, OLEAN_C22590, OLEAN_C32330, OLEAN_C35830; adenylate cyclase, class 1: cyaA (OLEAN_C37050).
Guanine <=> GMP. GMP + Diphosphate <=> Guanine + 5-Phospho-alpha-D-ribose 1-diphosphate (R01229, EC 2.4.2.8). Catalysed by hypoxanthine phosphoribosyltransferase: OLEAN_C30850.
Xanthine <=> Xanthosine 5'-phosphate. Xanthosine 5'-phosphate + Diphosphate <=> Xanthine + 5-Phospho-alpha-D-ribose 1-diphosphate (R02142, EC 2.4.2.8). Catalysed by hypoxanthine phosphoribosyltransferase: OLEAN_C30850.
Xanthosine 5'-phosphate <=> Xanthosine. Xanthosine 5'-phosphate + H2O <=> Xanthosine + Orthophosphate (R02719, EC 3.1.3.5). Catalysed by 5'-nucleotidase: OLEAN_C37930; 5'/3'-nucleotidase: surE.
Xanthosine <=> Xanthine. Xanthosine + Orthophosphate <=> Xanthine + alpha-D-Ribose 1-phosphate (R02297, EC 2.4.2.1). Catalysed by purine/pyrimidine-nucleoside phosphorylase: OLEAN_C10590.
dGTP <=> dGMP. dGTP + H2O <=> dGMP + Diphosphate (R01855, EC 3.6.1.-). Catalysed by XTP/dITP diphosphohydrolase: rdgB (OLEAN_C00720).
dGTP <=> Deoxyguanosine. dGTP + H2O <=> Deoxyguanosine + Triphosphate (R01856, EC 3.1.5.1). Catalysed by dGTPase: OLEAN_C21500.
Deoxyguanosine <=> dGMP. dGMP + H2O <=> Deoxyguanosine + Orthophosphate (R01968, EC 3.1.3.5). Catalysed by 5'-nucleotidase: OLEAN_C37930; 5'/3'-nucleotidase: surE.
GTP <=> dGTP. GTP + Formate <=> dGTP + CO2 + H2O (R11633, EC 1.1.98.6). Catalysed by ribonucleoside-triphosphate reductase (formate): nrdD (OLEAN_C06200).
Dihydrofolate <=> Folate. Dihydrofolate + NAD+ <=> Folate + NADH + H+ (R02235, EC 1.5.1.3). Catalysed by dihydrofolate reductase: folA.
Folate <=> Tetrahydrofolate. Tetrahydrofolate + 2 NAD+ <=> Folate + 2 NADH + 2 H+ (R00937, EC 1.5.1.3). Catalysed by dihydrofolate reductase: folA.
Tetrahydrofolate <=> 10-Formyltetrahydrofolate. 10-Formyltetrahydrofolate + H2O <=> Formate + Tetrahydrofolate (R00944, EC 3.5.1.10). Catalysed by formyltetrahydrofolate deformylase: purU (OLEAN_C05140).
Folinic acid <=> 5,10-Methenyltetrahydrofolate. ATP + Folinic acid + H+ <=> ADP + Orthophosphate + 5,10-Methenyltetrahydrofolate (R02301, EC 6.3.3.2). Catalysed by 5-formyltetrahydrofolate cyclo-ligase: OLEAN_C01230.
Tetrahydrofolate <=> 10-Formyltetrahydrofolate. L-Methionyl-tRNA + 10-Formyltetrahydrofolate <=> Tetrahydrofolate + N-Formylmethionyl-tRNA (R03940, EC 2.1.2.9). Catalysed by methionyl-tRNA formyltransferase: fmt (OLEAN_C00190).
Tetrahydrofolate <=> 5,10-Methenyltetrahydrofolate. 5'-Phosphoribosylglycinamide + 5,10-Methenyltetrahydrofolate + H2O <=> 5'-Phosphoribosyl-N-formylglycinamide + Tetrahydrofolate (R04326, EC 2.1.2.2). Catalysed by phosphoribosylglycinamide formyltransferase 1: purN.
Folate <=> Tetrahydrofolate. Tetrahydrofolate + 2 NADP+ <=> Folate + 2 NADPH + 2 H+ (R00940, EC 1.5.1.3). Catalysed by dihydrofolate reductase: folA.
Dihydrofolate <=> Folate. Dihydrofolate + NADP+ <=> Folate + NADPH + H+ (R02236, EC 1.5.1.3). Catalysed by dihydrofolate reductase: folA.
L-Methionine <=> Methanethiol. O-Acetyl-L-homoserine + Methanethiol <=> L-Methionine + Acetate (R00651, EC 2.5.1.49). Catalysed by O-acetylhomoserine (thiol)-lyase: metY (OLEAN_C34160).
Thiosulfate <=> Sulfite. Thiosulfate + Cyanide ion <=> Sulfite + Thiocyanate (R01931, EC 2.8.1.1). Catalysed by thiosulfate/3-mercaptopyruvate sulfurtransferase: OLEAN_C35110; thiosulfate sulfurtransferase: OLEAN_C09010; thiosulfate sulfurtransferase: OLEAN_C18360.
